Nitrogen cycle - Syntrophobacter fumaroxidans
KEGG pathway sfu01310
Organism: Syntrophobacter fumaroxidans (Prokaryotes > Bacteria > Thermodesulfobacteriota > Syntrophobacter)
Genes are placed on KEGG's reference pathway by orthology. The organism may not use every step.
Class: Pathway map

Reactions:
* Nitrogen => Ammonia. 16 ATP + Nitrogen + 8 Reduced ferredoxin + 8 H+ + 16 H2O <=> 16 Orthophosphate + 16 ADP + 8 Oxidized ferredoxin + 2 Ammonia + Hydrogen (R05185, EC 1.18.6.1). Catalysed by nitrogenase molybdenum-iron protein alpha chain: Sfum_1016; nitrogenase iron protein NifH: Sfum_1019; nitrogenase molybdenum-iron protein beta chain: Sfum_1015.
* Hydroxylamine => Nitrite. Hydroxylamine + H2O + 4 Ferricytochrome c <=> Nitrite + 4 Ferrocytochrome c + 5 H+ (R10164, EC 1.7.2.6). Catalysed by hydroxylamine dehydrogenase: Sfum_2550.
* Nitric oxide => Nitrous oxide. 2 Nitric oxide + 2 Ferrocytochrome c + 2 H+ <=> Nitrous oxide + 2 Ferricytochrome c + H2O (R00294, EC 1.7.2.5). Catalysed by nitric oxide reductase subunit B: Sfum_2932.
* Nitrite => Ammonia. Ammonia + 2 H2O + 6 Ferricytochrome c <=> Nitrite + 6 Ferrocytochrome c + 6 H+ (R05712, EC 1.7.2.2). Catalysed by nitrite reductase (cytochrome c-552): respiratory (Sfum_2398); cytochrome c nitrite reductase small subunit: Sfum_2399.

Modules complete in this genome:
* Nitrogen fixation, nitrogen => ammonia (M00175)
